Cardiolipin Biosynthesis CL(12:0/15:0/18:0/i-18:0) (SMP0264765)

Organism: Mus musculus
Category: Metabolite Pathway / Metabolic

Description:
Cardiolipin (CL) is an important component of the inner mitochondrial membrane where it constitutes about 20% of the total lipid composition. It is essential for the optimal function of numerous enzymes that are involved in mitochondrial energy metabolism (Wikipedia). Cardiolipin biosynthesis occurs mainly in the mitochondria, but there also exists an alternative synthesis route for CDP-diacylglycerol that takes place in the endoplasmic reticulum. This second route may supplement this pathway. All membrane-localized enzymes are coloured dark green in the image. First, dihydroxyacetone phosphate (or glycerone phosphate) from glycolysis is used by the cytosolic enzyme glycerol-3-phosphate dehydrogenase [NAD(+)] to synthesize sn-glycerol 3-phosphate. Second, the mitochondrial outer membrane enzyme glycerol-3-phosphate acyltransferase esterifies an acyl-group to the sn-1 position of sn-glycerol 3-phosphate to form 1-acyl-sn-glycerol 3-phosphate (lysophosphatidic acid or LPA). Third, the enzyme 1-acyl-sn-glycerol-3-phosphate acyltransferase converts LPA into phosphatidic acid (PA or 1,2-diacyl-sn-glycerol 3-phosphate) by esterifying an acyl-group to the sn-2 position of the glycerol backbone. PA is then transferred to the inner mitochondrial membrane to continue cardiolipin synthesis. Fourth, magnesium-dependent phosphatidate cytidylyltransferase catalyzes the conversion of PA into CDP-diacylglycerol. Fifth, CDP-diacylglycerol--glycerol-3-phosphate 3-phosphatidyltransferase synthesizes phosphatidylglycerophosphate (PGP). Sixth, phosphatidylglycerophosphatase and protein-tyrosine phosphatase dephosphorylates PGP to form phosphatidylglycerol (PG). Last, cardiolipin synthase catalyzes the synthesis of cardiolipin by transferring a phosphatidyl group from a second CDP-diacylglycerol to PG. It requires a divalent metal cation cofactor.

References:
PMID 3027100, PMID 3755721, PMID 3015943, PMID 1721057, PMID 16682971, PMID 16141072